One subsystem of AGORA2 Escherichia coli DEC15B, a genome-scale metabolic model of Escherichia coli DEC15B, version 2.01: 6 reactions and 9 genes.

1. 4 hydroxybenzoate carboxy lyase phenol forming
   4-hydroxybenzoate + H+ ⇌ CO2 + Phenol  (cytosol)
   Genes: WP_000933227.1 or BE29_RS02040

2. 4-Nitrophenyl phosphate phosphohydrolase, EC 3.1.3.1, 3.1.3.2, 3.1.3.41
   4-nitrophenyl phosphate(2-) + H2O → H+ + phosphate + 4-Hydroxynitrobenzene, p-Nitrophenol  (cytosol)
   Genes: (BE29_RS22785 or WP_001351506.1) or WP_000114237.1

3. ATP:anthranilate N-adenylyltransferase
   anthranilate + ATP ⇌ N-Adenylylanthranilate + Diphosphate  (cytosol)
   Genes: BE29_RS23795

4. 4-aminobenzoate,NADPH:oxygen oxidoreductase (1-hydroxylating, decarboxylating)
   4-Aminobenzoate + 2 H+ + NADPH + O2 → 4-Aminophenol + CO2 + H2O + NADP+  (cytosol)
   Genes: BE29_RS01125 or WP_001175457.1

5. 4-aminobenzoate,NADH:oxygen oxidoreductase (1-hydroxylating, decarboxylating)
   4-Aminobenzoate + 2 H+ + NADH + O2 → 4-Aminophenol + CO2 + H2O + NAD+  (cytosol)
   Genes: WP_001175457.1 or BE29_RS01125

6. Acylamide aminohydrolase, EC 3.5.1.4
   Benzamide + H2O → benzoate + Ammonium  (cytosol)
   Genes: BE29_RS23390

Subsystem: Aminobenzoate degradation